Path2Models BMID000000140381: Citrate cycle (TCA cycle)
Organism: Leptothrix cholodnii (strain ATCC 51168 / LMG 8142 / SP-6)
26 reactions and 39 genes.
The model assigns no subsystems; reactions are grouped by the KEGG pathway of their KEGG reaction, so a group may be only a fragment of its pathway. Arrows are two-way because the pipeline did not curate directions.

- H(+) + oxalatosuccinate(3-) <-> CO(2) + 2-oxoglutarate in the intracellular. oxalosuccinate carboxy-lyase (2-oxoglutarate-forming) (EC 1.1.1.41, 1.1.1.42, 4.1.1.-), encoded by Lcho_2769 or Lcho_4382 or Lcho_4250 or MetaCyc_GHYL_2813_MONOMER or MetaCyc_GHYL_4437_MONOMER. KEGG R00268.
- 2 H(+) + 2-oxoglutarate + Thiamine diphosphate <-> CO(2) + 3-Carboxy-1-hydroxypropyl-ThPP in the intracellular. R00621 (EC 1.2.4.2), encoded by Lcho_2884 or Lcho_1648 or Lcho_2881 or Lcho_2883. KEGG R00621.
- [Dihydrolipoyllysine-residue succinyltransferase] S-succinyldihydrolipoyllysine + Thiamine diphosphate <-> 3-Carboxy-1-hydroxypropyl-ThPP + Enzyme N6-(lipoyl)lysine in the intracellular. R03316 (EC 1.2.4.2), encoded by Lcho_2884 or Lcho_1648 or Lcho_2881 or Lcho_2883. KEGG R03316.
- H(+) + [Dihydrolipoyllysine-residue acetyltransferase] S-acetyldihydrolipoyllysine + Thiamine diphosphate <-> 2-Hydroxyethyl-ThPP + Enzyme N6-(lipoyl)lysine in the intracellular. R03270 (EC 1.2.4.1), encoded by Lcho_1646 or Lcho_1647 or Lcho_1648 or Lcho_2881 or Lcho_2149 or Lcho_2150 or Lcho_2151. KEGG R03270.
- H(+) + H(+) + pyruvate + Thiamine diphosphate <-> CO(2) + 2-Hydroxyethyl-ThPP in the intracellular. pyruvate:thiamin diphosphate acetaldehydetransferase (decarboxylating) (EC 1.2.4.1, 2.2.1.6, 4.1.1.1), encoded by Lcho_1646 or Lcho_2892 or Lcho_2893 or Lcho_1647 or Lcho_1648 or Lcho_2881 or Lcho_2149 or Lcho_2150 or Lcho_2151 or MetaCyc_GHYL_1665_MONOMER. KEGG R00014.
- H(+) + oxaloacetate + GTP <-> CO(2) + GDP(2-) + phosphoenolpyruvate in the intracellular. GTP:oxaloacetate carboxy-lyase (adding GTP;phosphoenolpyruvate-forming) (EC 4.1.1.32), encoded by Lcho_3945 or Lcho_0763 or MetaCyc_GHYL_3998_MONOMER. KEGG R00431.
- H(+) + CO(2) + phosphoenolpyruvate + IDP <-> ITP(3-) + oxaloacetate in the intracellular. ITP:oxaloacetate carboxy-lyase (adding ITP; phosphoenolpyruvate-forming) (EC 4.1.1.32, 4.1.1.49), encoded by Lcho_3945 or Lcho_0763. KEGG R00726.
- H(+) + phosphate + IDP + succinyl-CoA(5-) <-> CoA + succinate(2-) + ITP(3-) in the intracellular. Succinate:CoA ligase (IDP-forming) (EC 6.2.1.4), encoded by Lcho_0494 or Lcho_0495 or Lcho_2699 or Lcho_2700. KEGG R00727.
- ADP + phosphate + succinyl-CoA(5-) <-> CoA + succinate(2-) + ATP in the intracellular. Succinate:CoA ligase (ADP-forming) (EC 6.2.1.4, 6.2.1.5), encoded by Lcho_0494 or Lcho_0495 or Lcho_2699 or Lcho_2700. KEGG R00405.
- H(+) + CoA + succinate(2-) + GTP <-> GDP(2-) + phosphate + succinyl-CoA(5-) in the intracellular. Succinate:CoA ligase (GDP-forming) (EC 6.2.1.4), encoded by Lcho_0494 or Lcho_0495 or Lcho_2699 or Lcho_2700. KEGG R00432.
- dihydrolipoylprotein + succinyl-CoA(5-) <-> CoA + [Dihydrolipoyllysine-residue succinyltransferase] S-succinyldihydrolipoyllysine in the intracellular. succinyl-CoA:enzyme N6-(dihydrolipoyl)lysine S-succinyltransferase (EC 2.3.1.61), encoded by Lcho_2883 or Lcho_1648 or Lcho_2881 or Lcho_2884. KEGG R02570.
- 2 H(+) + CO(2) + 2 reduced ferredoxin + succinyl-CoA(5-) <-> CoA + 2 oxidized ferredoxin + 2-oxoglutarate in the intracellular. 2-oxoglutarate:ferredoxin oxidoreductase (decarboxylating) (EC 1.2.7.3), encoded by Lcho_1648 or Lcho_2881 or Lcho_2883 or Lcho_2884. KEGG R01197.
- NAD(+) + isocitrate(3-) <-> NADH(2-) + CO(2) + 2-oxoglutarate in the intracellular. Isocitrate:NAD+ oxidoreductase (decarboxylating) (EC 1.1.1.286, 1.1.1.41), encoded by Lcho_4250 or Lcho_2769 or Lcho_4382. KEGG R00709.
- H(+) + CO(2) + reduced ferredoxin + acetyl-CoA(4-) <-> CoA + oxidized ferredoxin + pyruvate in the intracellular. pyruvate:ferredoxin 2-oxidoreductase (CoA-acetylating) (EC 1.2.7.-, 1.2.7.1), encoded by Lcho_2149 or Lcho_2150 or Lcho_2151 or Lcho_1646 or Lcho_1647 or Lcho_1648 or Lcho_2881 or MetaCyc_GHYL_2183_MONOMER. KEGG R01196.
- pyruvate + ATP + bicarbonate <-> H(+) + oxaloacetate + ADP + phosphate in the intracellular. Pyruvate:carbon-dioxide ligase (ADP-forming) (EC 6.4.1.1), no gene assigned. KEGG R00344.
- H2O + acetyl-CoA(4-) + oxaloacetate <-> H(+) + CoA + citrate in the intracellular. acetyl-CoA:oxaloacetate C-acetyltransferase (thioester-hydrolysing) (EC 2.3.3.1, 2.3.3.3, 4.1.3.7), encoded by Lcho_2701 or Lcho_2417 or Lcho_2709 or MetaCyc_GHYL_2745_MONOMER. KEGG R00351.
- H2O + cis-aconitate(3-) <-> citrate in the intracellular. citrate hydro-lyase (cis-aconitate-forming) (EC 4.2.1.3, 4.2.1.4), encoded by Lcho_2711 or MetaCyc_GHYL_2755_MONOMER. KEGG R01325.
- CoA + citrate + ATP <-> acetyl-CoA(4-) + oxaloacetate + ADP + phosphate in the intracellular. acetyl-CoA:oxaloacetate C-acetyltransferase [(pro-S)-carboxymethyl-forming, ADP-phosphorylating] (EC 2.3.3.8, 4.1.3.6), encoded by Lcho_2701 or Lcho_2417 or Lcho_2709. KEGG R00352.
- dihydrolipoylprotein + acetyl-CoA(4-) <-> CoA + [Dihydrolipoyllysine-residue acetyltransferase] S-acetyldihydrolipoyllysine in the intracellular. acetyl-CoA:enzyme N6-(dihydrolipoyl)lysine S-acetyltransferase (EC 2.3.1.12), encoded by Lcho_1647 or Lcho_1646 or Lcho_1648 or Lcho_2881 or Lcho_2149 or Lcho_2150 or Lcho_2151. KEGG R02569.
- H(+) + NADH(2-) + oxaloacetate <-> NAD(+) + (S)-malate in the intracellular. (S)-malate:NAD+ oxidoreductase (EC 1.1.1.299, 1.1.1.37, 1.1.1.38), encoded by Lcho_2708 or MetaCyc_GHYL_2095_MONOMER. KEGG R00342.
- H2O + fumarate(2-) <-> (S)-malate in the intracellular. (S)-malate hydro-lyase (fumarate-forming) (EC 4.2.1.2), encoded by Lcho_3065 or MetaCyc_GHYL_3110_MONOMER. KEGG R01082.
- H(+) + NADH(2-) + Enzyme N6-(lipoyl)lysine <-> dihydrolipoylprotein + NAD(+) in the intracellular. enzyme N6-(dihydrolipoyl)lysine:NAD+ oxidoreductase (EC 1.8.1.4), encoded by Lcho_1648 or Lcho_2881 or Lcho_2883 or Lcho_2884 or Lcho_1646 or Lcho_1647 or Lcho_2149 or Lcho_2150 or Lcho_2151. KEGG R07618.
- CO(2) + ADP + phosphoenolpyruvate <-> ATP + oxaloacetate in the intracellular. ATP:oxaloacetate carboxy-lyase (transphosphorylating;phosphoenolpyruvate-forming) (EC 4.1.1.49), encoded by Lcho_0763 or Lcho_3945. KEGG R00341.
- succinate(2-) + Ubiquinone <-> Ubiquinol + fumarate(2-) in the intracellular. Succinate:ubiquinone oxidoreductase (EC 1.3.5.1), encoded by Lcho_2703 or Lcho_2704 or Lcho_2705 or Lcho_2706. KEGG R02164.
- H(+) + oxalatosuccinate(3-) + NADPH <-> NADP(+) + isocitrate(3-) in the intracellular. Isocitrate:NADP+ oxidoreductase (EC 1.1.1.42), encoded by Lcho_2769 or Lcho_4382 or Lcho_4250. KEGG R01899.
- H2O + cis-aconitate(3-) <-> isocitrate(3-) in the intracellular. isocitrate hydro-lyase (cis-aconitate-forming) (EC 4.2.1.3), encoded by Lcho_2711. KEGG R01900.